Terpenoid backbone biosynthesis in Campylobacter jejuni subsp. jejuni str. RM3420
Subsystem of 1340842.3 (emmamglass/PATHGENN), a genome-scale metabolic model of Campylobacter jejuni subsp. jejuni str. RM3420. It holds 10 reactions and 9 genes.
The model file names no subsystems; reactions are grouped by the subsystem or pathway that their identifiers have in BiGG, VMH, KEGG or MetaCyc, so a group may be only a fragment of its pathway.
The model names genes by KEGG entries, such as cjm:CJM1_0669. These are probably homologs, not this organism's own genes.

- 2-C-methyl-D-erythritol2-4-cyclodiphosphate + 2 H+ + 2 Reducedferredoxin <-> H2O + 1-Hydroxy-2-methyl-2-butenyl 4-diphosphate + 2 Oxidizedferredoxin in the cytosol. (E)-4-hydroxy-3-methylbut-2-en-1-yl-diphosphate:oxidized ferredoxin (EC 1.17.7.1), encoded by cjm:CJM1_0669.
- 1-Hydroxy-2-methyl-2-butenyl 4-diphosphate + NADH + H+ -> H2O + NAD + DMAPP in the cytosol. (E)-4-hydroxy-3-methylbut-2-en-1-yl diphosphate reductase (EC 1.17.1.2), encoded by cju:C8J_0831 or thep:DYI95_005535.
- DMAPP + Isopentenyldiphosphate -> PPi + H+ + Geranyldiphosphate in the cytosol. (2E,6E)-farnesyl diphosphate synthetase (EC 2.5.1.1), encoded by cje:Cj1644.
- Isopentenyldiphosphate + Geranyldiphosphate -> Farnesyldiphosphate + PPi + H+ in the cytosol. (2E,6E)-farnesyl diphosphate synthase (EC 2.5.1.10), encoded by cje:Cj1644.
- 5 Isopentenyldiphosphate + Farnesyldiphosphate -> 5 PPi + 5 H+ + Farnesylfarnesylgeraniol in the cytosol. (2E,6E)-Farnesyl-Diphosphate:Isopentenyl-Diphosphate Farnesyltranstransferase (Adding 5 Isopentenyl Units) (EC 2.5.1.90), encoded by cje:Cj0541.
- NADPH + H+ + 1-Hydroxy-2-methyl-2-butenyl 4-diphosphate -> H2O + NADP + Isopentenyldiphosphate in the cytosol. (E)-4-hydroxy-3-methylbut-2-en-1-yl diphosphate reductase (EC 1.17.1.2), encoded by cju:C8J_0831 or thep:DYI95_005535.
- trans,trans,cis-Geranylgeranyl diphosphate + 7 Isopentenyldiphosphate -> 7 PPi + 7 H+ + Bactoprenyl diphosphate in the cytosol. Di-Trans,Poly-Cis-Decaprenyl-Diphosphate:Isopentenyl-Diphosphate (EC 2.5.1.31), encoded by cje:Cj0824.
- 2-C-methyl-D-erythritol4-phosphate + NADP <-> NADPH + H+ + 1-deoxy-D-xylulose5-phosphate in the cytosol. 1-Deoxy-D-xylulose-5-phosphate isomeroreductase (EC 1.1.1.267), encoded by cjn:ICDCCJ07001_1278.
- CMP + 2-C-methyl-D-erythritol2-4-cyclodiphosphate -> 2-phospho-4--cytidine5-diphospho-2-C-methyl-D-erythritol in the cytosol. 2-C-methyl-D-erythritol 2,4-cyclodiphosphate synthase (EC 4.6.1.12), encoded by cjj:CJJ81176_1594.
- 4--cytidine5-diphospho-2-C-methyl-D-erythritol + ATP <-> ADP + H+ + 2-phospho-4--cytidine5-diphospho-2-C-methyl-D-erythritol in the cytosol. Cdp-Me Kinase (EC 2.7.1.148), encoded by cjj:CJJ81176_1122.

Genes: cje:Cj1644, cju:C8J_0831, thep:DYI95_005535, cjm:CJM1_0669, cjn:ICDCCJ07001_1278, cjj:CJJ81176_1594, cje:Cj0824, cje:Cj0541, cjj:CJJ81176_1122